Thiamine metabolism in Mycobacterium abscessus M139
Subsystem of AGORA2 Mycobacterium abscessus M139, a genome-scale metabolic model of Mycobacterium abscessus M139, version 2.01. It holds 12 reactions and 20 genes.
Reactions are grouped by the subsystem they have in other AGORA2 strains.

- 5-amino-1-(5-phospho-D-ribosyl)imidazole + H2O → 4-Amino-5-hydroxymethyl-2-methylpyrimidine + glycolaldehyde + 0.5 O2 + phosphate in the cytoplasm. 4-amino-5-hydroxymethyl-2-methylpyrimidine synthetase, encoded by Y1C_RS0121390. MetaNetX MNXR80464.
- 4-Amino-5-hydroxymethyl-2-methylpyrimidine + ATP → 4-Amino-2-methyl-5-phosphomethylpyrimidine + ADP + H+ in the cytoplasm. hydroxymethylpyrimidine kinase (ATP) (EC 2.7.1.49), encoded by Y1C_RS0121385. MetaNetX MNXR2985.
- 4-Amino-2-methyl-5-phosphomethylpyrimidine + ATP → 2-Methyl-4-amino-5-hydroxymethylpyrimidine diphosphate + ADP in the cytoplasm. phosphomethylpyrimidine kinase (EC 2.7.4.7), encoded by 1175632.3.4284_18.peg. MetaNetX MNXR69768.
- 2-Methyl-4-amino-5-hydroxymethylpyrimidine diphosphate + 4-Methyl-5-(2-phosphoethyl)-thiazole + H+ → Diphosphate + Thiamin monophosphate in the cytoplasm. thiamine-phosphate diphosphorylase (EC 2.5.1.3), encoded by Y1C_RS0121275. MetaNetX MNXR55960.
- ATP + Thiamin monophosphate → ADP + Thiamine diphosphate in the cytoplasm. thiamine-phosphate kinase (EC 2.7.4.16), encoded by Y1C_RS0100375.
- 2-Methyl-4-amino-5-hydroxymethylpyrimidine diphosphate + 4-Methyl-5-[2-(phosphonooxy)ethyl]-1,3-thiazole-2-carboxylate + 2 H+ ⇌ CO2 + Diphosphate + Thiamin monophosphate in the cytoplasm. Thiamine-phosphate diphosphorylase, encoded by 1175632.3.4261_5.peg.
- 5-amino-1-(5-phospho-D-ribosyl)imidazole + H2O + NAD+ → 4-Amino-2-methyl-5-phosphomethylpyrimidine + 2 Formate + 3 H+ + NADH in the cytoplasm. 4-amino-2-methyl-5-phosphomethylpyrimidine synthetase, no gene assigned. MetaNetX MNXR68362.
- 5-amino-1-(5-phospho-D-ribosyl)imidazole + S-Adenosyl-L-methionine → 4-Amino-2-methyl-5-phosphomethylpyrimidine + carbon monoxide + 5-Deoxyadenosine + Formate + 2 H+ + L-methionine in the cytoplasm. 4-amino-2-methyl-5-phosphomethylpyrimidine synthetase, encoded by 1175632.3.4285_16.peg.
- Glycine + O2 → Hydrogen peroxide + Iminoglycine in the cytoplasm. Glycine oxidase (EC 1.4.3.19), encoded by 1175632.3.4262.peg. MetaNetX MNXR94114.
- 1-deoxy-D-xylulose 5-phosphate + Iminoglycine + Thiocarboxy-[ThiS protein] ⇌ 2-[(2R,5Z)-2-Carboxy-4-methylthiazol-5(2H)-ylidene]ethyl phosphate + 2 H2O + H+ + [ThiS protein] in the cytoplasm. Thiazole synthase, encoded by 1175632.3.4264.peg.
- Glycine + H2O + O2 → glyoxylate + Hydrogen peroxide + Ammonium in the cytoplasm. Glycine oxidase (EC 1.4.3.19, 1.4.3.3), encoded by Y1C_RS0121280.
- ATP + L-cysteine + 1-deoxy-D-xylulose 5-phosphate + L-tyrosine → 4-Hydroxy-benzyl alcohol + 4-Methyl-5-(2-phosphoethyl)-thiazole + L-alanine + AMP + CO2 + H2O + H+ + Diphosphate in the cytoplasm. thiazole phosphate synthesis, encoded by unknown gene and Y1C_RS0121285 and unknown gene and Y1C_RS0121290 and (Y1C_RS0113785 or Y1C_RS0100715 or Y1C_RS0117480 or Y1C_RS0119635 or Y1C_RS0119715 or Y1C_RS0120460) and (Y1C_RS0101645 or Y1C_RS0108555). MetaNetX MNXR69971.

Genes: Y1C_RS0121390, 1175632.3.4285_16.peg, 1175632.3.4264.peg, 1175632.3.4262.peg, Y1C_RS0121280, Y1C_RS0121385, 1175632.3.4284_18.peg, Y1C_RS0121285, Y1C_RS0121290, Y1C_RS0113785, Y1C_RS0100715, Y1C_RS0117480, Y1C_RS0119635, Y1C_RS0119715, Y1C_RS0120460, Y1C_RS0101645, Y1C_RS0108555, Y1C_RS0100375, Y1C_RS0121275, 1175632.3.4261_5.peg